D-sorbitol biosynthesis I in an organism or community that the file does not name
Subsystem of output (mishakula-group/BioEMMA_article), a genome-scale metabolic model of an organism or community that the file does not name. It holds 6 reactions and 2 genes.

1. D-glucose-6-phosphate aldose-ketose-isomerase, EC 5.3.1.9
   D-glucose-6-phosphate <-> D-fructose-6-phosphate  (cytosol)
   Genes: GJPNBCKF_01711

2. beta-D-Glucose 6-phosphate ketol-isomerase, EC 5.3.1.9
   beta-D-Glucose 6-phosphate <-> D-fructose-6-phosphate  (cytosol)
   Genes: GJPNBCKF_01711

3. alpha-D-Glucose 6-phosphate ketol-isomerase, EC 5.3.1.9
   D-glucose-6-phosphate <-> beta-D-Glucose 6-phosphate  (cytosol)
   Genes: GJPNBCKF_01711

4. Sorbitol-6-phosphate phosphohydrolase, EC 3.1.3.50
   H2O + Sorbitol 6-phosphate -> Phosphate + Sorbitol  (cytosol)
   Genes: GJPNBCKF_00261

5. alpha-D-Glucose 6-phosphate ketol-isomerase, EC 5.3.1.9
   6-O-phosphonato-alpha-D-glucopyranose <-> 6-O-phosphonato-beta-D-fructofuranose  (cytosol)
   Genes: GJPNBCKF_01711

6. Sorbitol-6-phosphate phosphohydrolase, EC 3.1.3.50
   H2O + D-mannitol-1-phosphate -> Phosphate + Sorbitol  (cytosol)
   Genes: GJPNBCKF_00261

Genes: GJPNBCKF_01711, GJPNBCKF_00261